AAA028I14_SEED_model (joshamilton/Hamilton_acI_2017): Pantothenate and CoA biosynthesis
Organism: an organism or community that the file does not name
6 reactions and 4 genes.
The model file names no subsystems; reactions are grouped by the subsystem or pathway that their identifiers have in BiGG, VMH, KEGG or MetaCyc, so a group may be only a fragment of its pathway.

1. phosphopantothenate-cysteine ligase, EC 6.3.2.5
   L-Cysteine + 4-phosphopantothenate + CTP -> PPi + (R)-4'-Phosphopantothenoyl-L-cysteine + CMP  (cytosol_0)
   Genes: AAA028I14_CDS_1178

2. N-[(R)-4'-Phosphopantothenoyl]-L-cysteine carboxy-lyase, EC 4.1.1.36
   H+ + (R)-4'-Phosphopantothenoyl-L-cysteine -> CO2 + Phosphopantetheine  (cytosol_0)
   Genes: AAA028I14_CDS_1178 and AAA028I14_CDS_1178

3. ATP:pantetheine-4'-phosphate adenylyltransferase, EC 2.7.7.3
   ATP + Phosphopantetheine <-> Dephospho-CoA + PPi  (cytosol_0)
   Genes: AAA028I14_CDS_1356

4. ATP:dephospho-CoA 3'-phosphotransferase, EC 2.7.1.24
   Dephospho-CoA + ATP -> CoA + ADP  (cytosol_0)
   Genes: AAA028I14_CDS_1122

5. 5,10-Methylenetetrahydrofolate:3-methyl-2-oxobutanoate, EC 2.1.2.11
   3-Methyl-2-oxobutanoate + H2O + 5-10-Methylenetetrahydrofolate <-> 2-Dehydropantoate + Tetrahydrofolate  (cytosol_0)
   Genes: AAA028I14_CDS_833

6. 4 Phosphopantothenate L cysteine ligase, EC 6.3.2.5
   ATP + L-Cysteine + 4-phosphopantothenate -> AMP + PPi + (R)-4'-Phosphopantothenoyl-L-cysteine  (cytosol_0)
   Genes: AAA028I14_CDS_1178

Genes: AAA028I14_CDS_1122, AAA028I14_CDS_1178, AAA028I14_CDS_833, AAA028I14_CDS_1356